Pentose phosphate pathway in Escherichia coli KTE104
Subsystem of AGORA2 Escherichia coli KTE104, a genome-scale metabolic model of Escherichia coli KTE104, version 2.01. It holds 31 reactions and 49 genes.

reaction | equation | compartment | EC | gene rule | PMID
5-dehydro-D-gluconate reductase | 5-Dehydro-D-gluconate + proton + Nicotinamide adenine dinucleotide phosphate - reduced <=> D-gluconate + Nicotinamide adenine dinucleotide phosphate | cytosol | 1.1.1.69 | WI5_RS02040 or WP_000998695.1 | -
Gluconate dehydratase | D-gluconate => 2-Dehydro-3-deoxy-D-gluconate + Water | cytosol | 4.2.1.39 | WP_001273939.1 | -
gluconokinase | ATP + D-gluconate => 6-Phospho-D-gluconate + ADP + proton | cytosol | 2.7.1.12 | (WI5_RS02030 or WP_000108320.1 or WI5_RS07015) or (WI5_RS07015 or WI5_RS02030 or WP_000108320.1) | -
6-phosphogluconate dehydratase | 6-Phospho-D-gluconate => 2-Dehydro-3-deoxy-D-gluconate 6-phosphate + Water | cytosol | 4.2.1.12 | 1169372.3.1864_2.peg | -
2-dehydro-3-deoxy-phosphogluconate aldolase | 2-Dehydro-3-deoxy-D-gluconate 6-phosphate => Glyceraldehyde 3-phosphate + Pyruvate | cytosol | 4.1.2.14 | - | -
2-Deoxy-D-ribose-5-phosphate acetaldehyde-lyase | 2-deoxy-D-ribose 5-phosphate(2-) <=> Acetaldehyde + Glyceraldehyde 3-phosphate | cytosol | 4.1.2.4 | WI5_RS01410 | -
Transaldolase | Glyceraldehyde 3-phosphate + Sedoheptulose 7-phosphate <=> D-Erythrose 4-phosphate + D-Fructose 6-phosphate | cytosol | 2.2.1.2 | 1169372.3.2623_41.peg or 1169372.3.4733_41.peg | -
Sedoheptulose 1,7-bisphosphate D-glyceraldehyde-3-phosphate-lyase | Sedoheptulose 1,7-bisphosphate <=> Dihydroxyacetone phosphate + D-Erythrose 4-phosphate | cytosol | 4.1.2.13 | WI5_RS09860 or WI5_RS13935 or WP_000440772.1 | -
Transketolase | D-Erythrose 4-phosphate + D-xylulose 5-phosphate(2-) <=> D-Fructose 6-phosphate + Glyceraldehyde 3-phosphate | cytosol | 2.2.1.1 | 1169372.3.2624_42.peg or 1169372.3.3077_42.peg or 1169372.3.4080_42.peg | -
D-xylulose-5-phosphate:thiamin diphosphate glycolaldehydetransferase | proton + Thiamine diphosphate + D-xylulose 5-phosphate(2-) <=> alpha,beta-Dihydroxyethyl-ThDP + Glyceraldehyde 3-phosphate | cytosol | - | WP_000006817.1 | -
Transketolase | alpha-D-Ribose 5-phosphate + D-xylulose 5-phosphate(2-) <=> Glyceraldehyde 3-phosphate + Sedoheptulose 7-phosphate | cytosol | 2.2.1.1 | 1169372.3.2624_42.peg or 1169372.3.3077_42.peg or 1169372.3.4080_42.peg | -
ATPSedoheptulose 7-phosphate 1-phosphotransferase | ATP + Sedoheptulose 7-phosphate => ADP + proton + Sedoheptulose 1,7-bisphosphate | cytosol | 2.7.1.11 | WI5_RS03950 | -
Phosphogluconate Dehydrogenase | 6-Phospho-D-gluconate + Nicotinamide adenine dinucleotide phosphate => Carbon dioxide + Nicotinamide adenine dinucleotide phosphate - reduced + D-ribulose 5-phosphate(2-) | cytosol | 1.1.1.351, 1.1.1.44 | 1169372.3.2165_18.peg | -
Ribulose 5-Phosphate 3-Epimerase | D-ribulose 5-phosphate(2-) <=> D-xylulose 5-phosphate(2-) | cytosol | 5.1.3.1 | (WP_000816280.1 or WI5_RS07305) or (WI5_RS09610 or WI5_RS14215 or WP_001100778.1 or WP_001100788.1) | -
Ribose-5-Phosphate Isomerase | alpha-D-Ribose 5-phosphate <=> D-ribulose 5-phosphate(2-) | cytosol | 5.3.1.6 | 1169372.3.4396_40.peg | -
Deoxyribokinase | ATP + 2-deoxy-D-ribose => 2-deoxy-D-ribose 5-phosphate(2-) + ADP + proton | cytosol | 2.7.1.15 | WP_001361088.1 or WI5_RS05355 or WP_000196715.1 | -
2-Deoxy-D-Ribose 1-Phosphate 1, 5-Phosphomutase Ec:5.4.2.7 | 2-Deoxy-D-ribose 1-phosphate <=> 2-deoxy-D-ribose 5-phosphate(2-) | cytosol | 5.4.2.7 | (WP_000816466.1 or WI5_RS01400 or WP_001468077.1) or WI5_RS02635 | -
glucose 6-phosphate dehydrogenase | D-Glucose 6-phosphate + Nicotinamide adenine dinucleotide phosphate => 6-phospho-D-glucono-1,5-lactone + proton + Nicotinamide adenine dinucleotide phosphate - reduced | cytosol | - | WP_000301727.1 or WI5_RS15725 | -
6-Phosphogluconolactonase | 6-phospho-D-glucono-1,5-lactone + Water => 6-Phospho-D-gluconate + proton | cytosol | 3.1.1.31 | 1169372.3.778_32.peg | -
Glucose dehydrogenase (ubiquinone-8 as acceptor), periplasmatic | D-glucose [periplasm] + Water [periplasm] + Ubiquinone-8 [cytosol] => D-gluconate [periplasm] + proton [periplasm] + Ubiquinol-8 [cytosol] | several | - | - | -
beta-D-Glucose:quinone 1-oxoreductase (menaquinone) | beta D-glucose + Menaquinone 8 <=> Gluconolactone + Menaquinol 8 | cytosol | - | 1169372.3.126_17.peg | -
beta-D-Glucose:quinone 1-oxoreductase (ubiquinone), irreversible | beta D-glucose + Ubiquinone-8 => Gluconolactone + Ubiquinol-8 | cytosol | - | 1169372.3.126_17.peg | -
ATP:Sedoheptulose 1-Phosphotransferase | Sedoheptulose + ATP <=> Sedoheptulose 1-phosphate + ADP + proton | cytosol | 2.7.1.3 | WI5_RS03635 | -
L-idonate 5-dehydrogenase | 5-Dehydro-D-gluconate + proton + Nicotinamide adenine dinucleotide - reduced <=> L-Idonate + Nicotinamide adenine dinucleotide | cytosol | 1.1.1.264 | (WP_001197415.1 or WI5_RS02035) or (WI5_RS02035 or WP_001197415.1) | -
L-indonate 5-dehydrogenase (NADP) | 5-Dehydro-D-gluconate + proton + Nicotinamide adenine dinucleotide phosphate - reduced => L-Idonate + Nicotinamide adenine dinucleotide phosphate | cytosol | 1.1.1.264 | (WP_001197415.1 or WI5_RS02035) or (WP_001197415.1 or WI5_RS02035) | -
Phosphopentomutase | alpha-D-Ribose 1-phosphate <=> alpha-D-Ribose 5-phosphate | cytosol | 5.4.2.-, 5.4.2.2, 5.4.2.7 | (WI5_RS01400 or WP_001468077.1 or WP_000816466.1) or (WP_000775771.1 or WI5_RS18785) or WI5_RS02635 | -
Phosphoribosylpyrophosphate Synthetase | ATP + alpha-D-Ribose 5-phosphate <=> AMP + proton + 5-Phospho-alpha-D-ribose 1-diphosphate | cytosol | 2.7.6.1 | WI5_RS19315 or WP_001298109.1 | -
Ribokinase | ATP + D-ribose => ADP + proton + alpha-D-Ribose 5-phosphate | cytosol | 2.7.1.15 | WI5_RS05355 or WP_000196715.1 or WP_001361088.1 | -
D-Ribulokinase | ATP + D-ribulose => ADP + proton + D-ribulose 5-phosphate(2-) | cytosol | 2.7.1.47 | (WI5_RS17475 or WP_000951868.1) or (WP_001195614.1 or WI5_RS13900) | -
L-ribulokinase (L-ribulose) | ATP + L-Ribulose => ADP + proton + L-Ribulose 5-phosphate | cytosol | 2.7.1.16 | WP_000951868.1 or WI5_RS17475 | -
Xylulokinase | ATP + D-xylulose => ADP + proton + D-xylulose 5-phosphate(2-) | cytosol | 2.7.1.17 | WI5_RS06295 | -

Genes: WI5_RS02040, WP_000998695.1, WP_001361088.1, WI5_RS05355, WP_000196715.1, WI5_RS01410, 1169372.3.1864_2.peg, WI5_RS09860, WI5_RS13935, WP_000440772.1, WP_000301727.1, WI5_RS15725, WP_001273939.1, 1169372.3.2165_18.peg, WI5_RS02030, WP_000108320.1, WI5_RS07015, 1169372.3.126_17.peg, WI5_RS03635, WP_001197415.1, WI5_RS02035, WI5_RS03950, 1169372.3.778_32.peg, WI5_RS01400, WP_001468077.1, WP_000816466.1, WP_000775771.1, WI5_RS18785, WI5_RS02635, WI5_RS19315, WP_001298109.1, WI5_RS17475, WP_000951868.1, WP_001195614.1, WI5_RS13900, WP_000816280.1, WI5_RS07305, WI5_RS09610, WI5_RS14215, WP_001100778.1, WP_001100788.1, 1169372.3.4396_40.peg, 1169372.3.2623_41.peg, 1169372.3.4733_41.peg, WP_000006817.1, 1169372.3.2624_42.peg, 1169372.3.3077_42.peg, 1169372.3.4080_42.peg, WI5_RS06295